A KEGG organism pathway
Organism: Streptococcus pneumoniae Taiwan19F-14 (serotype 19F) (Prokaryotes > Bacteria > Bacilli > Streptococcus)
Genes are placed on KEGG's reference pathway by orthology. The organism may not use every step.

[Reaction sequence 1]
1) beta-D-Glucose 6-phosphate => D-Glucono-1,5-lactone 6-phosphate. beta-D-Glucose 6-phosphate + NADP+ <=> D-Glucono-1,5-lactone 6-phosphate + NADPH + H+ (R02736, EC 1.1.1.363, 1.1.1.49). Catalysed by glucose-6-phosphate 1-dehydrogenase: zwf (SPT_0986). Alternatively: beta-D-Glucose 6-phosphate + NAD+ <=> D-Glucono-1,5-lactone 6-phosphate + NADH + H+ (R10907, EC 1.1.1.363). Catalysed by glucose-6-phosphate 1-dehydrogenase: zwf.
2) D-Glucono-1,5-lactone 6-phosphate => 6-Phospho-D-gluconate. D-Glucono-1,5-lactone 6-phosphate + H2O <=> 6-Phospho-D-gluconate (R02035, EC 3.1.1.31). Catalysed by 6-phosphogluconolactonase: SPT_1442.
3) 6-Phospho-D-gluconate => D-Ribulose 5-phosphate. 6-Phospho-D-gluconate + NADP+ <=> D-Ribulose 5-phosphate + CO2 + NADPH + H+ (R01528, EC 1.1.1.44). Catalysed by 6-phosphogluconate dehydrogenase: gnd (SPT_0418). Alternatively: 6-Phospho-D-gluconate + NAD+ <=> D-Ribulose 5-phosphate + CO2 + NADH + H+ (R10221, EC 1.1.1.343). Catalysed by 6-phosphogluconate dehydrogenase: gnd.

[Reaction sequence 2 (genes listed for only part of it)]
1) beta-D-Glucose 6-phosphate => D-Glucono-1,5-lactone 6-phosphate. Reaction R02736 (zwf), as in step 1 of reaction sequence 1. Alternatively: Reaction R10907 (zwf), as in step 1 of reaction sequence 1.
2) D-Glucono-1,5-lactone 6-phosphate => 6-Phospho-D-gluconate. Reaction R02035 (SPT_1442), as in step 2 of reaction sequence 1.
3) 6-Phospho-D-gluconate => D-Ribulose 5-phosphate. Reaction R01528 (gnd), as in step 3 of reaction sequence 1. Alternatively: Reaction R10221 (gnd), as in step 3 of reaction sequence 1.
4) D-Ribulose 5-phosphate <=> D-Xylulose 5-phosphate (R01529, EC 5.1.3.1). Catalysed by ribulose-phosphate 3-epimerase: rpe (SPT_1962).
5) From the product of step 3: D-Ribulose 5-phosphate <=> D-Ribose 5-phosphate. D-Ribose 5-phosphate <=> D-Ribulose 5-phosphate (R01056, EC 5.3.1.6). Catalysed by ribose 5-phosphate isomerase A: rpiA (SPT_1374).
6) D-Ribose 5-phosphate + D-Xylulose 5-phosphate <=> Sedoheptulose 7-phosphate + D-Glyceraldehyde 3-phosphate. Sedoheptulose 7-phosphate + D-Glyceraldehyde 3-phosphate <=> D-Ribose 5-phosphate + D-Xylulose 5-phosphate (R01641, EC 2.2.1.1). Catalysed by transketolase: tkt1 (SPT_1555), tkt2 (SPT_2025), SPT_2139, SPT_2140.
7) Sedoheptulose 7-phosphate + D-Glyceraldehyde 3-phosphate <=> D-Erythrose 4-phosphate + D-Fructose 6-phosphate. Reaction R08575. No gene is listed for this step.
8) D-Erythrose 4-phosphate + D-Xylulose 5-phosphate <=> D-Fructose 6-phosphate + D-Glyceraldehyde 3-phosphate. D-Fructose 6-phosphate + D-Glyceraldehyde 3-phosphate <=> D-Erythrose 4-phosphate + D-Xylulose 5-phosphate (R01067, EC 2.2.1.1). Catalysed by transketolase: tkt1, tkt2, SPT_2139, SPT_2140.
9) D-Fructose 6-phosphate <=> alpha-D-Glucose 6-phosphate. alpha-D-Glucose 6-phosphate <=> D-Fructose 6-phosphate (R13199, EC 5.3.1.9). Catalysed by glucose-6-phosphate isomerase: pgi (SPT_2081).
10) alpha-D-Glucose 6-phosphate <=> beta-D-Glucose 6-phosphate (R02739, EC 5.3.1.9). Catalysed by glucose-6-phosphate isomerase: pgi.

[Reaction sequence 3 (genes listed for only part of it)]
1) D-Ribulose 5-phosphate + Formaldehyde <=> D-arabino-Hex-3-ulose 6-phosphate. Reaction R05338. No gene is listed for this step.
2) D-arabino-Hex-3-ulose 6-phosphate <=> D-Fructose 6-phosphate. Reaction R05339. No gene is listed for this step.
3) D-Fructose 6-phosphate => D-Fructose 1,6-bisphosphate. ATP + D-Fructose 6-phosphate <=> ADP + D-Fructose 1,6-bisphosphate (R00756, EC 2.7.1.11). Catalysed by 6-phosphofructokinase 1: pfkA (SPT_1303).
4) D-Fructose 1,6-bisphosphate <=> D-Glyceraldehyde 3-phosphate. D-Fructose 1,6-bisphosphate <=> Glycerone phosphate + D-Glyceraldehyde 3-phosphate (R01068, EC 4.1.2.13). Catalysed by fructose-bisphosphate aldolase, class II: SPT_0631.

[Further reactions]
2-Dehydro-3-deoxy-6-phospho-D-gluconate <=> D-Glyceraldehyde 3-phosphate + Pyruvate (R05605, EC 4.1.2.14). Catalysed by 2-dehydro-3-deoxyphosphogluconate aldolase / (4S)-4-hydroxy-2-oxoglutarate aldolase: SPT_0366.
D-Ribose 5-phosphate <=> 5-Phospho-alpha-D-ribose 1-diphosphate. ATP + D-Ribose 5-phosphate <=> AMP + 5-Phospho-alpha-D-ribose 1-diphosphate (R01049, EC 2.7.6.1). Catalysed by ribose-phosphate pyrophosphokinase: SPT_0066, SPT_1140.
2-Dehydro-3-deoxy-D-gluconate => 2-Dehydro-3-deoxy-6-phospho-D-gluconate. ATP + 2-Dehydro-3-deoxy-D-gluconate <=> ADP + 2-Dehydro-3-deoxy-6-phospho-D-gluconate (R01541, EC 2.7.1.45). Catalysed by 2-dehydro-3-deoxygluconokinase: SPT_0367.
D-Glyceraldehyde 3-phosphate => 3-Phospho-D-glycerate. D-Glyceraldehyde 3-phosphate + NADP+ + H2O <=> 3-Phospho-D-glycerate + NADPH + H+ (R01058, EC 1.2.1.9). Catalysed by glyceraldehyde-3-phosphate dehydrogenase (NADP+): SPT_1165.
alpha-D-Glucose 6-phosphate <=> beta-D-Fructose 6-phosphate (R02740, EC 5.3.1.9). Catalysed by glucose-6-phosphate isomerase: pgi.
alpha-D-Ribose 1-phosphate <=> D-Ribose 5-phosphate (R01057, EC 5.4.2.2, 5.4.2.7). Catalysed by phosphoglucomutase: SPT_1435; phosphopentomutase: deoB (SPT_1373).
2-Deoxy-D-ribose 1-phosphate <=> 2-Deoxy-D-ribose 5-phosphate (R02749, EC 5.4.2.7). Catalysed by phosphopentomutase: deoB.
2-Deoxy-D-ribose 5-phosphate <=> D-Glyceraldehyde 3-phosphate. 2-Deoxy-D-ribose 5-phosphate <=> D-Glyceraldehyde 3-phosphate + Acetaldehyde (R01066, EC 4.1.2.4). Catalysed by deoxyribose-phosphate aldolase: deoC (SPT_1360).

This pathway is Pentose phosphate pathway - Streptococcus pneumoniae Taiwan19F-14 (serotype 19F).
KEGG pathway snt00030
Class: Metabolism > Carbohydrate metabolism

[Modules complete in this genome]
PRPP biosynthesis, ribose-5P => PRPP (M00005)
Pentose phosphate pathway, oxidative phase, glucose-6P => ribulose-5P (M00006)
